# De Novo Triacylglycerol Biosynthesis TG(18:3(6Z,9Z,12Z)/20:4(5Z,8Z,11Z,14Z)/22:2(13Z,16Z)) (SMP0066998, PW068008)

Organism: Mus musculus
Category: Metabolic

## Description
A triglyceride (TG, triacylglycerol, TAG, or triacylglyceride) is an ester derived from glycerol and three fatty acids. Triglycerides are the main constituents of body fat in humans and other animals, as well as vegetable fat. They are also present in the blood to enable the bidirectional transference of adipose fat and blood glucose from the liver, and are a major component of human skin oils (Wikipedia). De novo biosynthesis of triglycerides is also known as the phosphatidic acid pathway, and it is mainly associated with the liver and adipose tissue. All membrane-localized enzymes are coloured dark green in the image. First, dihydroxyacetone phosphate (or glycerone phosphate) from glycolysis is used by the cytosolic enzyme glycerol-3-phosphate dehydrogenase [NAD(+)] to synthesize sn-glycerol 3-phosphate. Second, the mitochondrial outer membrane enzyme glycerol-3-phosphate acyltransferase esterifies an acyl-group to the sn-1 position of sn-glycerol 3-phosphate to form 1-acyl-sn-glycerol 3-phosphate (lysophosphatidic acid or LPA). The next three steps are localized to the endoplasmic reticulum membrane. The enzyme 1-acyl-sn-glycerol-3-phosphate acyltransferase converts LPA into phosphatidic acid (1,2-diacyl-sn-glycerol 3-phosphate) by esterifying an acyl-group to the sn-2 position of the glycerol backbone. Next, magnesium-dependent phosphatidate phosphatase catalyzes the conversion of phosphatidic acid into diacylglycerol. Last, the enzyme diacylglycerol O-acyltransferase synthesizes triacylglycerol from diacylglycerol and a fatty acyl-CoA.

## Reactions
1. NADH + Dihydroxyacetone phosphate + Hydrogen Ion => NAD + Glycerol 3-phosphate; catalysed by Glycerol-3-phosphate dehydrogenase [NAD(+)], cytoplasmic (Gpd1)
2. gamma-Linolenoyl-CoA + Glycerol 3-phosphate => Coenzyme A + LPA(18:3(6Z,9Z,12Z)/0:0); catalysed by Glycerol-3-phosphate acyltransferase 1, mitochondrial (Gpam)
3. Transport: LPA(18:3(6Z,9Z,12Z)/0:0) [Mitochondrial Outer Membrane] => LPA(18:3(6Z,9Z,12Z)/0:0) [Endoplasmic Reticulum Membrane]
4. Arachidonyl-CoA + LPA(18:3(6Z,9Z,12Z)/0:0) => Coenzyme A + PA(18:3(6Z,9Z,12Z)/20:4(5Z,8Z,11Z,14Z)); catalysed by 1-acyl-sn-glycerol-3-phosphate acyltransferase beta (Agpat2)
5. Water + PA(18:3(6Z,9Z,12Z)/20:4(5Z,8Z,11Z,14Z)) => DG(18:3(6Z,9Z,12Z)/20:4(5Z,8Z,11Z,14Z)/0:0) + Phosphate; catalysed by Phosphatidate phosphatase LPIN1 (Lpin1)
6. DG(18:3(6Z,9Z,12Z)/20:4(5Z,8Z,11Z,14Z)/0:0) + Docosadienoyl-CoA => Coenzyme A + TG(18:3(6Z,9Z,12Z)/20:4(5Z,8Z,11Z,14Z)/22:2(13Z,16Z)); catalysed by Diacylglycerol O-acyltransferase 1 (Dgat1)

## Linked pathways
Glycolysis via Dihydroxyacetone phosphate

## Proteins
Diacylglycerol O-acyltransferase 1 (Dgat1, Q9Z2A7); Glycerol-3-phosphate acyltransferase 1, mitochondrial (Gpam, Q61586); Phosphatidate phosphatase LPIN1 (Lpin1, Q91ZP3); 1-acyl-sn-glycerol-3-phosphate acyltransferase beta (Agpat2, Q8K3K7); Glycerol-3-phosphate dehydrogenase [NAD(+)], cytoplasmic (Gpd1, P13707)

## Metabolites
Arachidonyl-CoA; Coenzyme A; DG(18:3(6Z,9Z,12Z)/20:4(5Z,8Z,11Z,14Z)/0:0); Dihydroxyacetone phosphate; Docosadienoyl-CoA; Glycerol 3-phosphate; Hydrogen Ion; LPA(18:3(6Z,9Z,12Z)/0:0); NAD; NADH; PA(18:3(6Z,9Z,12Z)/20:4(5Z,8Z,11Z,14Z)); Phosphate; TG(18:3(6Z,9Z,12Z)/20:4(5Z,8Z,11Z,14Z)/22:2(13Z,16Z)); Water; gamma-Linolenoyl-CoA